AGORA2 Blautia torques ERR2230104, a genome-scale metabolic model of Blautia torques ERR2230104: subsystems with one or two reactions

Aminobenzoate degradation
1. 4-Nitrophenyl phosphate phosphohydrolase (4NTPPH2), EC 3.1.3.1, 3.1.3.2, 3.1.3.41
   4-nitrophenyl phosphate(2-) + H2O -> H+ + phosphate + 4-Hydroxynitrobenzene, p-Nitrophenol  (cytosol)
   Genes: ERR2230104.contigs.RAST.CDS.1499

Fatty acid oxidation
1. Acetyl Coenzyme A Acp Transacylase (ACOATA), EC 2.3.1.38
   acyl carrier protein + Acetyl-CoA <-> Acetyl-ACP + CoA  (cytosol)
   Genes: ERR2230104.contigs.RAST.CDS.1570 and ERR2230104.contigs.RAST.CDS.1565
2. Malonyl Coenzyme A-Acp Transacylase (MCOATA), EC 2.3.1.85
   acyl carrier protein + Malonyl-CoA <-> CoA + Malonyl-[acyl-carrier protein]  (cytosol)
   Genes: ERR2230104.contigs.RAST.CDS.1567

Beta-alanine metabolism
1. Aspartate 1-Decarboxylase (ASP1DC), EC 4.1.1.11, 4.1.1.15
   L-aspartate + H+ -> beta-alanine + CO2  (cytosol)
   Genes: ERR2230104.contigs.RAST.CDS.1807

Biotin metabolism
1. biotin-carboxyl-carrier-protein:carbon-dioxide ligase (ADP-forming) (BTNCLi)
   Holocarboxylase (biotin covalent bound to Lys residue of apoC) + ATP + Bicarbonate -> ADP + Carboxybiotin-carboxyl-carrier protein + H+ + phosphate  (cytosol)
   Genes: unknown gene and ERR2230104.contigs.RAST.CDS.1562 and ERR2230104.contigs.RAST.CDS.773 and ERR2230104.contigs.RAST.CDS.1564

tRNA Charging
1. glutamyl-tRNA reductase (GLUTRR), EC 1.2.1.70
   L-Glutamyl-tRNA(Glu) + H+ + NADPH -> L-Glutamate 1-semialdehyde + NADP+ + tRNA (Glu)  (cytosol)
2. Glutamyl-tRNA synthetase (GLUTRS), EC 6.1.1.17
   ATP + L-glutamate + tRNA (Glu) -> AMP + L-Glutamyl-tRNA(Glu) + Diphosphate  (cytosol)
   Genes: ERR2230104.contigs.RAST.CDS.847

Tetrahydrobiopterin metabolism
1. GTP Cyclohydrolase I (GTPCI), EC 3.5.4.16
   GTP + H2O -> 7,8-dihydroneopterin 3-triphosphate(4-) + Formate + H+  (cytosol)
   Genes: ERR2230104.contigs.RAST.CDS.2593

Miscellaneous
1. Carboxylic Acid Dissociation (H2CO3D), EC 4.2.1.1
   CO2 + H2O <-> H+ + Bicarbonate  (cytosol)

Biosynthesis of siderophore group nonribosomal peptides
1. isochorismatase (ICHORT), EC 3.3.2.1
   H2O + Isochorismate -> 2,3-Dihydro-2,3-dihydroxybenzoate + Pyruvate  (cytosol)
   Genes: ERR2230104.contigs.RAST.CDS.66

Squalene and cholesterol synthesis
1. Isopentenyl-Diphosphate D-Isomerase (IPDDI), EC 5.3.3.2
   Isopentenyl diphosphate <-> Dimethylallyl diphosphate  (cytosol)
   Genes: ERR2230104.contigs.RAST.CDS.1465

Oxidative phosphorylation
1. Inorganic Diphosphatase (PPA), EC 3.6.1.1
   H2O + Diphosphate -> H+ + 2 phosphate  (cytosol)
   Genes: ERR2230104.contigs.RAST.CDS.2478 or ERR2230104.contigs.RAST.CDS.1277

Selenoamino acid metabolism
1. Selenophosphate Synthase (SELNPS), EC 2.7.9.3
   ATP + H2O + Selenide -> AMP + phosphate + Selenophosphate  (cytosol)
   Genes: ERR2230104.contigs.RAST.CDS.1552

ROS detoxification
1. hydrogen peroxide reductase (thioredoxin) (THIORDXi), EC 1.11.1.7
   Hydrogen peroxide + Reduced thioredoxin -> 2 H2O + Oxidized thioredoxin  (cytosol)
   Genes: ERR2230104.contigs.RAST.CDS.1093

Sulfur metabolism
1. Thioredoxin reductase (EC 1.8.1.9) (TRDRr)
   H+ + NADPH + Oxidized thioredoxin <-> NADP+ + Reduced thioredoxin  (cytosol)
   Genes: ERR2230104.contigs.RAST.CDS.390 or ERR2230104.contigs.RAST.CDS.1461